A KEGG organism pathway
Organism: Vibrio cholerae O1 El Tor N16961 (Prokaryotes > Bacteria > other Gammaproteobacteria > Vibrio)
The steps and any description are KEGG's general ones. This genome's genes are matched to them by orthology.

[Interactions and regulation (reference wiring, genes placed by orthology)]
  Orthophosphate is linked to VC_0720 [phoR] (relation type not given).
  VC_0720 [phoR] activates VC_0719 [phoB] by phosphorylation.
  Nitrate/Nitrite is linked to VC_A0675 [narQ] (relation type not given).
  VC_A0675 [narQ] activates VC_1277 [narL] by phosphorylation.
  VC_1277 [narL] represses expression of VC_2656 [frdA], VC_2657 [frdB], VC_2658 [frdC] and VC_2659 [frdD].
  Potassium cation is linked to VC_2713 [envZ] (relation type not given).
  VC_2713 [envZ] activates VC_2714 [ompR] by phosphorylation.
  D-Glucose 6-phosphate is linked to VC_A0684 [uhpC]/VC_A0707 [uhpC] (relation type not given).
  L-Fucose is linked to VC_A0683 [fusK] (relation type not given).
  VC_A0683 [fusK] activates VC_A0682 [fusR] by phosphorylation.
  VC_1319 [rstB] activates VC_1320 [rstA] by phosphorylation.
  VC_2693 [cpxA] activates VC_2692 [cpxR] by phosphorylation.
  VC_2692 [cpxR] induces expression of VC_0566 [degP].
  VC_0548 [csrA] induces expression of VC_2453 [barA].
  VC_2453 [barA] activates VC_1213 [uvrY] by phosphorylation.
  Trimethylamine N-oxide is linked to VC_A0709 [torS] (relation type not given).
  VC_A0709 [torS] activates VC_1719 [torR] by phosphorylation.
  VC_1719 [torR] induces expression of VC_1693 [torC], VC_1692 [torA] and VC_1720 [torD].
  Potassium cation activates VC_A0531 [kdpD].
  VC_A0531 [kdpD] activates VC_A0532 [kdpE] by phosphorylation.
  Ubiquinone/Menaquinone/2-Demethylmenaquinone inhibits VC_2369 [arcB].
  VC_2369 [arcB] activates VC_2368 [arcA] by phosphorylation.
  VC_A1105 [qseB] induces expression of VC_2142 [fliC] group (VC_2142 [fliC], VC_2143 [fliC], VC_2144 [fliC], VC_2187 [fliC]), VC_2066 [fliA] and VC_0892 [motA].
  VC_2262 [glnD] activates VC_2239 [glnB].
  VC_2239 [glnB] activates VC_2748 [glnL].
  VC_2748 [glnL] activates VC_2749 [glnG] by phosphorylation.
  VC_2749 [glnG] induces expression of VC_2746 [glnA].
  Nitrogen is linked to VC_2748 [glnL] (relation type not given).
  VC_A0706 [pgtC] activates VC_A0705 [pgtB].
  VC_A0705 [pgtB] activates VC_A0704 [pgtA] by phosphorylation.
  Succinate/(S)-Malate/L-Aspartate is linked to VC_1925 [dctB] (relation type not given).
  VC_1925 [dctB] activates VC_1926 [dctD]/VC_A0142 [dctD] by phosphorylation.
  VC_2529 [rpoN] induces expression of VC_2423 [pilA].
  The complex of VC_1397 [cheA]/VC_2063 [cheA]/VC_A1095 [cheA] + VC_0512 [aer] group (VC_0512 [aer], VC_A0658 [aer], VC_A0988 [aer], VC_0098 [mcp], VC_0216 [mcp], VC_0282 [mcp], VC_0449 [mcp], VC_0514 [mcp], VC_1248 [mcp], VC_1289 [mcp], VC_1298 [mcp], VC_1313 [mcp], VC_1394 [mcp], VC_1403 [mcp], VC_1405 [mcp], VC_1406 [mcp], VC_1413 [mcp], VC_1643 [mcp], VC_1859 [mcp], VC_1868 [mcp], VC_1898 [mcp], VC_2161 [mcp], VC_2439 [mcp], VC_A0008 [mcp], VC_A0068 [mcp], VC_A0176 [mcp], VC_A0268 [mcp], VC_A0663 [mcp], VC_A0773 [mcp], VC_A0864 [mcp], VC_A0923 [mcp], VC_A0974 [mcp], VC_A1034 [mcp], VC_A1056 [mcp], VC_A1069 [mcp], VC_A1088 [mcp], VC_A1092 [mcp]) + VC_1402 [cheW] group (VC_1402 [cheW], VC_2059 [cheW], VC_2060 [cheW], VC_A1093 [cheW], VC_A1094 [cheW]) activates VC_1082 [cheY] group (VC_1082 [cheY], VC_1316 [cheY], VC_1398 [cheY], VC_2065 [cheY], VC_A1096 [cheY]), VC_1401 [cheB]/VC_2062 [cheB] and VC_1602 [cheV] group (VC_1602 [cheV], VC_2006 [cheV], VC_2202 [cheV], VC_A0954 [cheV]) by phosphorylation.
  VC_1401 [cheB]/VC_2062 [cheB] inhibits VC_0512 [aer] group by demethylation.
  VC_1399 [cheR]/VC_2201 [cheR]/VC_A1091 [cheR] activates VC_0512 [aer] group by methylation.
  CAI-1 is linked to VC_A0522 [cqsS] (relation type not given).
  VC_A0522 [cqsS] activates VC_1022 [luxU] by phosphorylation.
  VC_1022 [luxU] activates VC_1021 [luxO] by phosphorylation.
  AI-2 is linked to VC_A0737 [luxP] (relation type not given).
  The complex of VC_A0736 [luxQ] + VC_A0737 [luxP] activates VC_1022 [luxU] by phosphorylation.
  Citrate is linked to VC_0791 [dpiB] (relation type not given).
  VC_0791 [dpiB] activates VC_0790 [dpiA] by phosphorylation.
  VC_0790 [dpiA] induces expression of VC_0796 [citC], VC_0797 [citD], VC_0798 [citE], VC_0799 [citF], VC_0800 [citX] and VC_0801 [citG].
  VC_2137 [flrA] induces expression of VC_2136 [flrB].
  VC_2136 [flrB] activates VC_2135 [flrC] by phosphorylation.
  VC_2529 [rpoN] induces expression of VC_2136 [flrB].
  Pyruvate activates VC_0694 [btsS].
  VC_0694 [btsS] activates VC_0693 [btsR] by phosphorylation.
  VC_1080 [hptB] activates VC_A1086 [hsbR] by phosphorylation.
  VC_A1086 [hsbR] inhibits VC_A1087 [hsbA] by phosphorylation.
  VC_A1087 [hsbA] inhibits VC_2204 [flgM].
  VC_2204 [flgM] inhibits VC_2066 [fliA].

[Genes]
  VC_0720: histidine protein kinase PhoR [K07636; EC 2.7.13.3]
  VC_0719: DNA-binding response regulator PhoB [K07657]
  VC_0721: phosphate ABC transporter, periplasmic phosphate-binding protein, putative [K02040]
  VC_A0070: phosphate ABC transporter, periplasmic phosphate-binding protein [K02040]
  VC_A0807: ABC transporter, periplasmic substrate-binding protein [K02040]
  VC_2713: osmolarity sensor protein EnvZ [K07638; EC 2.7.13.3]
  VC_2714: transcriptional regulator OmpR [K07659]
  VC_2693: sensor protein CpxA [K07640; EC 2.7.13.3]
  VC_2692: transcriptional regulator CpxR [K07662]
  VC_1319: sensor histidine kinase [K07639; EC 2.7.13.3]
  VC_1320: DNA-binding response regulator [K07661]
  VC_0566: protease DO [K04771; EC 3.4.21.107]
  VC_A1105: DNA-binding response regulator [K07666]
  VC_2142: flagellin FlaB [K02406]
  VC_2143: flagellin FlaD [K02406]
  VC_2144: flagellin FlaE [K02406]
  VC_2187: flagellin FlaC [K02406]
  VC_2188: flagellin core protein
  VC_2066: RNA polymerase sigma factor for flagellar operon FliA [K02405]
  VC_0892: chemotaxis protein PomA [K02556]
  VC_A0531: sensor histidine kinase [K07646; EC 2.7.13.3]
  VC_A0532: DNA-binding response regulator [K07667]
  VC_A0709: sensor protein TorS [K07647; EC 2.7.13.3]
  VC_1719: DNA-binding response regulator TorR [K07772]
  VC_1693: cytochrome c-type protein TorC [K03532]
  VC_1692: trimethylamine-N-oxide reductase [K07811; EC 1.7.2.3]
  VC_1720: torD protein [K03533]
  VC_2369: sensor histidine kinase FexB [K07648; EC 2.7.13.3]
  VC_2368: aerobic respiration control protein FexA [K07773]
  VC_1332: conserved hypothetical protein [K07793]
  VC_1333: hypothetical protein [K07794]
  VC_1334: conserved hypothetical protein [K07795]
  VC_0012: chromosomal DNA replication initiator DnaA [K02313]
  VC_0791: sensor kinase citA [K07700; EC 2.7.13.3]
  VC_0790: transcriptional regulator CitB [K07702]
  VC_0796: citrate (pro-3S)-lyase ligase [K01910; EC 6.2.1.22]
  VC_0797: citrate lyase, gamma subunit [K01646]
  VC_0798: citrate lyase, beta subunit [K01644; EC 4.1.3.34]
  VC_0799: citrate lyase, alpha subunit [K01643; EC 2.8.3.10]
  VC_0800: citX protein [K05964; EC 2.7.7.61]
  VC_0801: citG protein [K05966; EC 2.4.2.52]
  VC_A0205: C4-dicarboxylate transporter, anaerobic [K07792]
  VC_1188: malate oxidoreductase [K00027; EC 1.1.1.38]
  VC_0694: conserved hypothetical protein [K27882; EC 2.7.13.3]
  VC_0693: response regulator [K27883]
  VC_A0554: oxalate/formate antiporter, putative [K08177]
  VC_1277: transcriptional regulator, LuxR family [K07684]
  VC_A0675: nitrate/nitrite sensor protein NarQ [K07674; EC 2.7.13.3]
  VC_2656: fumarate reductase, flavoprotein subunit [K00244; EC 1.3.5.1]
  VC_2657: fumarate reductase, iron-sulfur protein [K00245; EC 1.3.5.1]
  VC_2658: fumarate reductase, 15 kDa hydrophobic protein [K00246]
  VC_2659: fumarate reductase, 13 kDa hydrophobic protein [K00247]
  VC_A0684: regulatory protein UhpC [K07783]
  VC_A0707: regulatory protein UhpC, putative [K07783]
  VC_A0683: sensor protein UhpB [K20263; EC 2.7.13.3]
  VC_A0682: transcriptional regulator UhpA [K20264]
  VC_2453: sensor histidine kinase/response regulator [K07678; EC 2.7.13.3]
  VC_1213: transcriptional regulator, LuxR family [K07689]
  VC_0548: carbon storage regulator [K03563]
  VC_1653: sensory box sensor histidine kinase/response regulator VieS [K07679; EC 2.7.13.3]
  VC_2262: protein-P-II uridylyltransferase [K00990; EC 2.7.7.59]
  VC_2239: nitrogen regulatory protein P-II [K04751]
  VC_2748: nitrogen regulation protein [K07708; EC 2.7.13.3]
  VC_2749: nitrogen regulation protein NR(I) [K07712]
  VC_2746: glutamate--ammonia ligase [K01915; EC 6.3.1.2]
  VC_A0690: acetyl-CoA acetyltransferase [K00626; EC 2.3.1.9]
  VC_A0706: phosphoglycerate transport regulatory protein PgtC, putative [K08478]
  VC_A0705: phosphoglycerate transport regulatory protein PgtB, putative [K08475; EC 2.7.13.3]
  VC_A0704: phosphoglycerate transport system transcriptional regulatory protein PgtA [K08476]
  VC_1925: C4-dicarboxylate transport sensor protein [K10125; EC 2.7.13.3]
  VC_1926: C4-dicarboxylate transport transcriptional regulatory protein [K10126]
  VC_A0142: C4-dicarboxylate transport transcriptional regulatory protein [K10126]
  VC_2529: RNA polymerase sigma-54 factor [K03092]
  VC_2423: fimbrial protein [K02650]
  VC_1399: chemotaxis protein methyltransferase CheR [K00575; EC 2.1.1.80]
  VC_2201: chemotaxis protein methyltransferase CheR [K00575; EC 2.1.1.80]
  VC_A1091: chemotaxis protein methyltransferase CheR [K00575; EC 2.1.1.80]
  VC_0098: methyl-accepting chemotaxis protein [K03406]
  VC_0216: methyl-accepting chemotaxis protein [K03406]
  VC_0282: methyl-accepting chemotaxis protein [K03406]
  VC_0449: methyl-accepting chemotaxis protein [K03406]
  VC_0514: methyl-accepting chemotaxis protein [K03406]
  VC_1248: methyl-accepting chemotaxis protein [K03406]
  VC_1289: methyl-accepting chemotaxis protein [K03406]
  VC_1298: methyl-accepting chemotaxis protein [K03406]
  VC_1313: methyl-accepting chemotaxis protein [K03406]
  VC_1394: methyl-accepting chemotaxis protein [K03406]
  VC_1403: methyl-accepting chemotaxis protein [K03406]
  VC_1405: methyl-accepting chemotaxis protein [K03406]
  VC_1406: methyl-accepting chemotaxis protein [K03406]
  VC_1413: methyl-accepting chemotaxis protein [K03406]
  VC_1643: methyl-accepting chemotaxis protein [K03406]
  VC_1859: methyl-accepting chemotaxis protein [K03406]
  VC_1868: methyl-accepting chemotaxis protein [K03406]
  VC_1898: methyl-accepting chemotaxis protein [K03406]
  VC_2161: methyl-accepting chemotaxis protein [K03406]
  VC_2439: methyl-accepting chemotaxis protein [K03406]
  VC_A0008: methyl-accepting chemotaxis protein [K03406]
  VC_A0068: methyl-accepting chemotaxis protein [K03406]
  VC_A0176: methyl-accepting chemotaxis protein [K03406]
  VC_A0268: methyl-accepting chemotaxis protein [K03406]
  VC_A0663: methyl-accepting chemotaxis protein [K03406]
  VC_A0773: methyl-accepting chemotaxis protein [K03406]
  VC_A0864: methyl-accepting chemotaxis protein [K03406]
  VC_A0923: methyl-accepting chemotaxis protein [K03406]
  VC_A0974: methyl-accepting chemotaxis protein [K03406]
  VC_A1034: methyl-accepting chemotaxis protein [K03406]
  VC_A1056: methyl-accepting chemotaxis protein [K03406]
  VC_A1069: methyl-accepting chemotaxis protein [K03406]
  VC_A1088: methyl-accepting chemotaxis protein [K03406]
  VC_A1092: methyl-accepting chemotaxis protein [K03406]
  VC_0512: methyl-accepting chemotaxis protein [K03776]
  VC_A0658: methyl-accepting chemotaxis protein [K03776]
  VC_A0988: methyl-accepting chemotaxis protein [K03776]
  VC_1402: purine-binding chemotaxis protein Chew, putative [K03408]
  VC_2059: purine-binding chemotaxis protein CheW [K03408]
  VC_2060: conserved hypothetical protein [K03408]
  VC_A1093: purine-binding chemotaxis protein CheW [K03408]
  VC_A1094: purine-binding chemotaxis protein CheW [K03408]
  VC_1397: chemotaxis protein CheA [K03407; EC 2.7.13.3]
  VC_2063: chemotaxis protein CheA [K03407; EC 2.7.13.3]
  VC_A1095: chemotaxis protein CheA [K03407; EC 2.7.13.3]
  VC_1082: response regulator [K03413]
  VC_1316: chemotaxis protein CheY, putative [K03413]
  VC_1398: chemotaxis protein CheY [K03413]
  VC_2065: chemotaxis protein CheY [K03413]
  VC_A1096: chemotaxis protein CheY [K03413]
  VC_1401: protein-glutamate methylesterase CheB [K03412; EC 3.1.1.61, 3.5.1.44]
  VC_2062: protein-glutamate methylesterase CheB [K03412; EC 3.1.1.61, 3.5.1.44]
  VC_1602: chemotaxis protein CheV [K03415]
  VC_2006: chemotaxis protein CheV [K03415]
  VC_2202: chemotaxis protein CheV [K03415]
  VC_A0954: chemotaxis protein CheV, putative [K03415]
  VC_A0737: luxP protein [K10910]
  VC_A0736: sensor histidine kinase LuxQ [K10909; EC 2.7.13.3, 3.1.3.-]
  VC_A0522: sensor histidine kinase/response regulator LuxN [K10916; EC 2.7.13.3, 3.1.3.-]
  VC_1022: phosphorelay protein [K10911]
  VC_1021: LuxO repressor protein [K10912]
  VC_0488: extracellular solute-binding protein, putative [K11688]
  VC_1273: extracellular solute-binding protein, family 7 [K11688]
  VC_1779: C4-dicarboxylate-binding periplasmic protein [K11688]
  VC_1929: C4-dicarboxylate-binding periplasmic protein [K11688]
  VC_1274: conserved hypothetical protein [K11689]
  VC_1778: conserved hypothetical protein [K11689]
  VC_1928: C4-dicarboxylate transport protein DctQ, putative [K11689]
  VC_1275: conserved hypothetical protein [K11690]
  VC_1777: conserved hypothetical protein [K11690]
  VC_1927: C4-dicarboxylate transport protein [K11690]
  VC_2137: sigma-54 dependent transcriptional activator [K10941]
  VC_2136: sensory box sensor histidine kinase [K10942; EC 2.7.13.3]
  VC_2135: sigma-54 dependent response regulator [K10943]
  VC_2614: cyclic AMP receptor protein [K10914]
  VC_0454: glutaminase family protein [K01425; EC 3.5.1.2]
  VC_0573: ubiquinol--cytochrome c reductase, iron-sulfur subunit [K00411; EC 7.1.1.8]
  VC_0574: ubiquinol--cytochrome c reductase, cytochrome [K00412]
  VC_0575: ubiquinol--cytochrome c reductase, cytochrome c1 [K00413]
  VC_1442: cytochrome c oxidase, subunit CcoN [K00404; EC 7.1.1.9]
  VC_1441: cytochrome c oxidase, subunit CcoO [K00405]
  VC_1440: cytochrome c oxidase, subunit CcoQ [K00407]
  VC_1439: cytochrome c oxidase, subunit CcoP [K00406]
  VC_1571: quinol oxidase, subunit I [K00425; EC 7.1.1.7]
  VC_1844: cytochrome d ubiquinol oxidase, subunit I [K00425; EC 7.1.1.7]
  VC_A0872: cytochrome d ubiquinol oxidase, subunit I [K00425; EC 7.1.1.7]
  VC_1570: quinol oxidase, subunit II [K00426; EC 7.1.1.7]
  VC_1843: cytochrome d ubiquinol oxidase, subunit II [K00426; EC 7.1.1.7]
  VC_A0873: cytochrome d ubiquinol oxidase, subunit II [K00426; EC 7.1.1.7]
  VC_1842: conserved hypothetical protein [K00424; EC 7.1.1.7]
  VC_1448: RTX toxin transporter [K12530]
  VC_1447: RTX toxin transporter [K12532]
  VC_1446: toxin secretion transporter, putative [K12531]
  VC_1565: outer membrane protein TolC, putative [K12340]
  VC_1606: conserved hypothetical protein [K12340]
  VC_2436: outer membrane protein TolC [K12340]
  VC_1041: phosphotyrosine protein phosphatase [K25307; EC 3.1.3.48]
  VC_0917: UDP-N-acetylglucosamine 2-epimerase [K01791; EC 5.1.3.14]
  VC_0918: UDP-N-acetyl-D-mannosaminuronic acid dehydrogenase [K02472; EC 1.1.1.336]
  VC_1080: hypothetical protein [K20976]
  VC_A1086: response regulator [K20977]
  VC_A1087: anti-sigma F factor antagonist, putative [K20978]
  VC_2204: negative regulator of flagellin synthesis FlgM, putative [K02398]

Name of this pathway: Two-component system - Vibrio cholerae O1 El Tor N16961
KEGG pathway vch02020
Class: Environmental Information Processing > Signal transduction
